Peroxisome - Aureimonas sp. OT7
KEGG pathway aala04146
Organism: Aureimonas sp. OT7 (Prokaryotes > Bacteria > Alphaproteobacteria > Aureimonas)
The steps and any description are KEGG's general ones. This genome's genes are matched to them by orthology.
Class: Cellular Processes > Transport and catabolism

## Genes
* IGS74_01210: long-chain-fatty-acid--CoA ligase [K01897; EC 6.2.1.3]
* IGS74_01370: AMP-binding protein [K01897; EC 6.2.1.3]
* IGS74_16030: acyl--CoA ligase [K01897; EC 6.2.1.3]
* nudC (IGS74_07755): NAD(+) diphosphatase [K03426; EC 3.6.1.22]
* IGS74_11260: FAD-binding oxidoreductase [K00803; EC 2.5.1.26]
* IGS74_15375: NADP-dependent isocitrate dehydrogenase [K00031; EC 1.1.1.42]
* IGS74_01350: hydroxymethylglutaryl-CoA lyase [K01640; EC 4.1.3.4]
* IGS74_06475: hydroxymethylglutaryl-CoA lyase [K01640; EC 4.1.3.4]
* IGS74_03570: catalase [K03781; EC 1.11.1.6]
* IGS74_00115: superoxide dismutase [K04564; EC 1.15.1.1]
* IGS74_07485: superoxide dismutase [K04564; EC 1.15.1.1]
* IGS74_11760: aminotransferase class V-fold PLP-dependent enzyme [K28179; EC 2.6.1.35]
